Retinol metabolism in Pseudoalteromonas atlantica (strain T6c / ATCC BAA-1087)
Subsystem of Path2Models BMID000000141720, a genome-scale metabolic model of Pseudoalteromonas atlantica (strain T6c / ATCC BAA-1087). It holds 3 reactions and 7 genes.
The model assigns no subsystems; reactions are grouped by the KEGG pathway of their KEGG reaction, so a group may be only a fragment of its pathway. Arrows are two-way because the pipeline did not curate directions.

- H(+) + NADH(2-) + retinal <-> all-trans-retinol + NAD(+) in the intracellular. retinol:NAD+ oxidoreductase (EC 1.1.1.1, 1.1.1.105), encoded by Patl_0425 or Patl_1438 or Patl_1829. KEGG R02124.
- H(+) + retinal + NADPH <-> all-trans-retinol + NADP(+) in the intracellular. retinol: NADP+ oxidoreductase (EC 1.1.1.-, 1.1.1.105, 1.1.1.300), encoded by Patl_0425 or Patl_1438 or Patl_1829. KEGG R08379.
- H2O + all-trans-retinyl palmitate <-> H(+) + palmitate + all-trans-retinol in the intracellular. retinyl-palmitate palmitohydrolase (EC 3.1.1.-, 3.1.1.1, 3.1.1.13, 3.1.1.21, 3.1.1.3, 3.1.1.64), encoded by MetaCyc_GHGT_352_MONOMER or MetaCyc_GHGT_522_MONOMER or MetaCyc_GHGT_1468_MONOMER or MetaCyc_GHGT_1861_MONOMER. KEGG R02368.

Genes: Patl_0425, Patl_1438, Patl_1829, MetaCyc_GHGT_352_MONOMER, MetaCyc_GHGT_522_MONOMER, MetaCyc_GHGT_1468_MONOMER, MetaCyc_GHGT_1861_MONOMER